One subsystem of Lactobacillus helveticus CIRM-BIA 101 (Tjmoutinho/Lactobacillus), a genome-scale metabolic model of Lactobacillus helveticus: 12 reactions and 6 genes.
The model file names no subsystems; reactions are grouped by the subsystem or pathway that their identifiers have in BiGG, VMH, KEGG or MetaCyc, so a group may be only a fragment of its pathway.

1. GTP 8,9-hydrolase, EC 3.5.4.16
   H2O + GTP → Formamidopyrimidine nucleoside triphosphate  (cytosol)
   Genes: 1226336_._3_._peg_._1038

2. formamidopyrimidine nucleoside triphosphate amidohydrolase, EC 3.5.4.16
   H2O + Formamidopyrimidine nucleoside triphosphate ⇌ Formate + H+ + 2,5-Diaminopyrimidine nucleoside triphosphate  (cytosol)
   Genes: 1226336_._3_._peg_._1038

3. 2,5-Diaminopyrimidine nucleoside triphosphate mutase, EC 3.5.4.16
   2,5-Diaminopyrimidine nucleoside triphosphate ⇌ 2,5-Diamino-6-(5'-triphosphoryl-3',4'-trihydroxy-2'-oxopentyl)- amino-4-oxopyrimidine  (cytosol)
   Genes: 1226336_._3_._peg_._1038

4. 2-Amino-4-hydroxy-6-(erythro-1,2,3-trihydroxypropyl) dihydropteridine triphosphate hydrolase, EC 3.5.4.16
   2,5-Diamino-6-(5'-triphosphoryl-3',4'-trihydroxy-2'-oxopentyl)- amino-4-oxopyrimidine → H2O + 7,8-Dihydroneopterin 3'-triphosphate  (cytosol)
   Genes: 1226336_._3_._peg_._1038

5. Dihydroneopterin triphosphate pyrophosphatase, EC 3.6.1.-, 3.6.1.67
   H2O + 7,8-Dihydroneopterin 3'-triphosphate → PPi + 2 H+ + Dihydroneopterin phosphate  (cytosol)
   Genes: 1226336_._3_._peg_._1041

6. Dihydroneopterin monophosphate dephosphorylase, EC 3.6.1.-
   H2O + Dihydroneopterin phosphate → Phosphate + Dihydroneopterin  (cytosol)
   Genes: 1226336_._3_._peg_._1041

7. 2-amino-4-hydroxy-6-(D-erythro-1,2,3-trihydroxypropyl)-7,8-dihydropteridine glycolaldehyde-lyase, EC 4.1.2.25
   Dihydroneopterin ⇌ Glycolaldehyde + 6-hydroxymethyl dihydropterin  (cytosol)
   Genes: 1226336_._3_._peg_._1037

8. ATP:2-amino-4-hydroxy-6-hydroxymethyl-7,8-dihydropteridine 6'-pyrophosphotransferase, EC 2.7.6.3
   ATP + 6-hydroxymethyl dihydropterin ⇌ AMP + H+ + 2-Amino-4-hydroxy-6-hydroxymethyl-7-8-dihydropteridinediphosphate  (cytosol)
   Genes: 1226336_._3_._peg_._1038

9. 2-amino-4-hydroxy-6-hydroxymethyl-7,8-dihydropteridine-diphosphate:4-aminobenzoate 2-amino-4-hydroxydihydropteridine-6-methenyltransferase, EC 2.5.1.15
   ABEE + 2-Amino-4-hydroxy-6-hydroxymethyl-7-8-dihydropteridinediphosphate → PPi + H+ + Dihydropteroate  (cytosol)
   Genes: 1226336_._3_._peg_._1040

10. 2-amino-4-hydroxy-6-hydroxymethyl-7,8-dihydropteridine:4-aminobenzoate 2-amino-4-hydroxydihydropteridine-6-methenyltransferase, EC 2.5.1.15
   ABEE + 6-hydroxymethyl dihydropterin ⇌ H2O + Dihydropteroate  (cytosol)
   Genes: 1226336_._3_._peg_._1040

11. 7,8-dihydropteroate:L-glutamate ligase (ADP-forming), EC 6.3.2.12, 6.3.2.17
   ATP + L-Glutamate + Dihydropteroate → ADP + Phosphate + H+ + Dihydrofolate  (cytosol)
   Genes: (1226336_._3_._peg_._1039 or 1226336_._3_._peg_._1226) and (1226336_._3_._peg_._1039 or 1226336_._3_._peg_._1226)

12. Tetrahydrofolate:L-glutamate gamma-ligase (ADP-forming), EC 6.3.2.17
   ATP + L-Glutamate + Tetrahydrofolate → ADP + Phosphate + H+ + THF-L-glutamate  (cytosol)
   Genes: (1226336_._3_._peg_._1039 or 1226336_._3_._peg_._1226) and (1226336_._3_._peg_._1039 or 1226336_._3_._peg_._1226)

Genes: 1226336_._3_._peg_._1040, 1226336_._3_._peg_._1037, 1226336_._3_._peg_._1041, 1226336_._3_._peg_._1038, 1226336_._3_._peg_._1039, 1226336_._3_._peg_._1226

Subsystem: Folate biosynthesis